PHAs Metabolism in Pseudomonas putida KT2440
Subsystem of iJN746 (mtefagh/sparseQFCA.jl), a genome-scale metabolic model of Pseudomonas putida KT2440. It holds 17 reactions and 47 genes.
The model file names no subsystems; reactions are grouped by the subsystem or pathway that their identifiers have in BiGG, VMH, KEGG or MetaCyc, so a group may be only a fragment of its pathway.

1. 3R  3 Hydroxyacyl CoANADP oxidoreductase, EC 1.1.1.36
   3-Oxohexanoyl-CoA + H+ + NADPH <-> (R)-Hydroxyhexanoyl-CoA + NADP+  (cytosol)
   Genes: PP_1914

2. 3 Hydroxyacyl ACPCoA Transacylase
   4.93038e-32 2-Hydroxy-3-oxopropanoate [cytosol] + 56.276 3,4-dihydroxybenzaldehyde [cytosol] + (R)-3-Hydroxyhexanoyl-[acyl-carrier protein] [cytosol] + 523.926 C'-(3-Indolyl)-glycerol 3-phosphate [cytosol] + 1.36424e-12 3-Methyl-2-oxobutanoate [cytosol] + 25.5745 4-Hydroxybenzaldehyde [cytosol] + 1.73375 2-Oxoglutarate [cytosol] + 4.92604 ATP C10H12N5O13P3 [cytosol] + 1.02506 CoA [cytosol] + 0.22196 D-Erythrose 4-phosphate [cytosol] + 1.59872e-14 FADH2 [cytosol] + 1.59148e-14 Fumarate [cytosol] + 98.5031 H2O [cytosol] + 24.2178 H+ [cytosol] + 13.2024 Tetrahydropteroyltri L glutamate C24H34N8O12 [cytosol] + 79.8505 NAD+ [cytosol] + 172.413 NADPH [cytosol] + 2 O2 [cytosol] + 2.08808e-05 O-Phospho-L-homoserine [cytosol] + 5.25461 5-Phospho-alpha-D-ribose 1-diphosphate [cytosol] + 7.23931e-17 Ubiquinone-8 [cytosol] + 1.77636e-15 L-Serine [cytosol] + 3.03194 Succinic semialdehyde [cytosol] + 12.0016 Taurine C2H7NO3S [extracellular space] + 0.025057 Trans-Dec-2-enoyl-[acyl-carrier protein] [cytosol] + 2.48423e-16 L-Threonine [periplasm] + 2.35385e-13 Toluene [cytosol] + 175.444 Oxidized thioredoxin [cytosol] + 1.73375 L-Tyrosine [cytosol] + 9.69437e-18 UDP C9H11N2O12P2 [cytosol] + 5.25461 Uracil [cytosol] + 7.27596e-12 Urocanate C6H5N2O2 [cytosol] + 10.7196 Urea CH4N2O [cytosol] + 7.21638e-17 L-Valine [extracellular space] + 4.90098 L-Valine [periplasm] + 7.42574e-15 Vanillin [cytosol] + 814.017 Vanillin [extracellular space] + 2 Vanillate [cytosol] + 1.89803 Vanillate [extracellular space] + 8.54591e-16 Xanthosine [cytosol] + 0.22196 D-Xylulose 5-phosphate [cytosol] <-> 5.46123e-11 2-Oxobutanoate [cytosol] + 58.276 3,4-Dihydroxybenzoate [cytosol] + 1.73375 3-(4-Hydroxyphenyl)pyruvate [cytosol] + 25.5745 4-Hydroxybenzoate [cytosol] + 7.27596e-12 4-Imidazolone-5-propanoate [cytosol] + ACP [cytosol] + (R)-Hydroxyhexanoyl-CoA [cytosol] + 8.16769e-12 Acetaldehyde [cytosol] + 4.92604 ADP C10H12N5O10P2 [cytosol] + 2.35385e-13 Benzyl alcohol [cytosol] + 0.025057 Cis-dec-3-enoyl-[acyl-carrier protein] (n-C10:1) [cytosol] + 10.7196 CO2 [cytosol] + 9.69437e-18 DUDP C9H11N2O11P2 [cytosol] + 0.22196 D-Fructose 6-phosphate [cytosol] + 1.59872e-14 FAD [cytosol] + 2 Formaldehyde [cytosol] + 524.148 Glyceraldehyde 3-phosphate [cytosol] + 1.73375 L-Glutamate [cytosol] + 8.16769e-12 Glycine [cytosol] + 4.93038e-32 (R)-Glycerate [cytosol] + 523.926 Indole [cytosol] + 79.8505 NADH [cytosol] + 172.413 NADP+ [cytosol] + 21.4392 Ammonium [cytosol] + 4.92606 Phosphate [cytosol] + 5.25461 Diphosphate [cytosol] + 7.23931e-17 Ubiquinol-8 [cytosol] + 8.54591e-16 D-Ribose [cytosol] + 3.00688 Succinate [cytosol] + 0.025057 Succinyl-CoA [cytosol] + 12.0016 Taurine C2H7NO3S [periplasm] + 2.08807e-05 L-Threonine [cytosol] + 175.444 Reduced thioredoxin [cytosol] + 1.77636e-15 L-Tryptophan [cytosol] + 5.25461 UMP C9H11N2O9P [cytosol] + 4.90098 L-Valine [cytosol] + 814.017 Vanillin [periplasm] + 1.89803 Vanillate [periplasm] + 8.54591e-16 Xanthine [cytosol]
   Genes: PP_1408 and PP_1177 and PP_1179 and PP_0213 and PP_4190 and PP_4191 and PP_4192 and PP_4193 and PP_4190 and PP_4191 and PP_4192 and PP_4193 and PP_4185 and PP_4186 and PP_4174 and PP_0234 and PP_0321 and PP_5149 and PP_1471 and PP_1137 and PP_1138 and PP_1139 and PP_1140 and PP_1141 and PP_4965 and PP_5069 and PP_0083 and PP_0082 and PP_4299 and PP_3590 and PP_0746 and PP_5033 and PP_2843 and PP_2844 and PP_2845 and PP_3511 and PP_4863 and PP_4864 and PP_4865 and PP_4866 and PP_4867 and PP_3739 and PP_3739 and PP_3357 and PP_3357 and PP_3357 and PP_3736 and PP_3737 and pWW0_129 and pWW0_130 and PP_2460

3. 3 Hydroxyacyl ACPCoA Transacylase
   3.81528e-16 2-Hydroxy-3-oxopropanoate [cytosol] + 61.2019 3,4-dihydroxybenzaldehyde [cytosol] + (R)-3-Hydroxydodecanoyl-[acyl-carrier protein] [cytosol] + 22.2895 C'-(3-Indolyl)-glycerol 3-phosphate [cytosol] + 106.856 3-Methyl-2-oxobutanoate [cytosol] + 5.10927 4-Hydroxybenzaldehyde [cytosol] + 1.23223 ATP C10H12N5O13P3 [cytosol] + 1.01253 CoA [cytosol] + 2.83448 D-Erythrose 4-phosphate [cytosol] + 6.28571 FADH2 [cytosol] + 5.80754 Fumarate [cytosol] + 106.856 L-Glutamate [cytosol] + 348.181 H2O [cytosol] + 18.0406 Tetrahydropteroyltri L glutamate C24H34N8O12 [cytosol] + 345.205 NAD+ [cytosol] + 2.16005e-12 NADPH [cytosol] + 17.0213 O2 [cytosol] + 1.4132e-35 O-Phospho-L-homoserine [cytosol] + 31.6891 5-Phospho-alpha-D-ribose 1-diphosphate [cytosol] + 0.47817 Ubiquinone-8 [cytosol] + 2.13163e-14 L-Serine [cytosol] + 1.13687e-13 Succinic semialdehyde [cytosol] + 15.0857 Taurine C2H7NO3S [extracellular space] + 2.42861e-17 Trans-Dec-2-enoyl-[acyl-carrier protein] [cytosol] + 24.6617 L-Threonine [cytosol] + 2.6796e-16 L-Threonine [periplasm] + 3.84384 Toluene [cytosol] + 2.27374e-12 Oxidized thioredoxin [cytosol] + 2.88658e-14 L-Tyrosine [cytosol] + 1.73472e-18 UDP C9H11N2O12P2 [cytosol] + 31.6891 Uracil [cytosol] + 1.75611 Urocanate C6H5N2O2 [cytosol] + 2.00581e-14 Urea CH4N2O [cytosol] + 1.36569e-16 L-Valine [extracellular space] + 1.2197 L-Valine [periplasm] + 295.915 Vanillin [cytosol] + 517.173 Vanillin [extracellular space] + 4.44089e-16 Vanillate [extracellular space] + 9.01446e-16 Xanthosine [cytosol] + 2.83448 D-Xylulose 5-phosphate [cytosol] <-> 2.58708 2-Oxobutanoate [cytosol] + 74.3793 3,4-Dihydroxybenzoate [cytosol] + 2.88658e-14 3-(4-Hydroxyphenyl)pyruvate [cytosol] + 5.10927 4-Hydroxybenzoate [cytosol] + 1.75611 4-Imidazolone-5-propanoate [cytosol] + ACP [cytosol] + (R)-3-Hydroxydodecanoyl-CoA [cytosol] + 22.0746 Acetaldehyde [cytosol] + 1.23223 ADP C10H12N5O10P2 [cytosol] + 106.856 2-Oxoglutarate [cytosol] + 3.84384 Benzyl alcohol [cytosol] + 2.42861e-17 Cis-dec-3-enoyl-[acyl-carrier protein] (n-C10:1) [cytosol] + 2.00581e-14 CO2 [cytosol] + 1.73472e-18 DUDP C9H11N2O11P2 [cytosol] + 2.83448 D-Fructose 6-phosphate [cytosol] + 6.28571 FAD [cytosol] + 13.1774 Formaldehyde [cytosol] + 25.124 Glyceraldehyde 3-phosphate [cytosol] + 22.0746 Glycine [cytosol] + 3.81528e-16 (R)-Glycerate [cytosol] + 708.65 H+ [cytosol] + 22.2895 Indole [cytosol] + Medium-chain length Polyhydroxyalkanoate growing. [cytosol] + 345.205 NADH [cytosol] + 2.16005e-12 NADP+ [cytosol] + 2.58708 Ammonium [cytosol] + 1.23223 Phosphate [cytosol] + 31.6891 Diphosphate [cytosol] + 0.47817 Ubiquinol-8 [cytosol] + 9.01446e-16 D-Ribose [cytosol] + 5.79501 Succinate [cytosol] + 0.0125285 Succinyl-CoA [cytosol] + 15.0857 Taurine C2H7NO3S [periplasm] + 2.27374e-12 Reduced thioredoxin [cytosol] + 2.13163e-14 L-Tryptophan [cytosol] + 31.6891 UMP C9H11N2O9P [cytosol] + 108.076 L-Valine [cytosol] + 517.173 Vanillin [periplasm] + 282.737 Vanillate [cytosol] + 4.44089e-16 Vanillate [periplasm] + 9.01446e-16 Xanthine [cytosol]
   Genes: PP_1408 and PP_1177 and PP_1179 and PP_0213 and PP_4190 and PP_4191 and PP_4192 and PP_4193 and PP_4190 and PP_4191 and PP_4192 and PP_4193 and PP_4185 and PP_4186 and PP_4174 and PP_0234 and PP_0321 and PP_5149 and PP_1471 and PP_1137 and PP_1138 and PP_1139 and PP_1140 and PP_1141 and PP_4965 and PP_5069 and PP_0083 and PP_0082 and PP_4299 and PP_3590 and PP_0746 and PP_5033 and PP_2843 and PP_2844 and PP_2845 and PP_3511 and PP_4863 and PP_4864 and PP_4865 and PP_4866 and PP_4867 and PP_3739 and PP_3739 and PP_3357 and PP_3357 and PP_3357 and PP_3736 and PP_3737 and pWW0_129 and pWW0_130 and PP_2460

4. 3 Hydroxyacyl ACPCoA Transacylase
   9.26267e-16 2-Hydroxy-3-oxopropanoate [cytosol] + 24.4542 3,4-dihydroxybenzaldehyde [cytosol] + (R)-3-Hydroxydecanoyl-[acyl-carrier protein] [cytosol] + 1.15414e-13 C'-(3-Indolyl)-glycerol 3-phosphate [cytosol] + 613.666 3-Methyl-2-oxobutanoate [cytosol] + 3.78698 4-Hydroxybenzaldehyde [cytosol] + 17.4262 ATP C10H12N5O13P3 [cytosol] + CoA [cytosol] + 1.94671 D-Erythrose 4-phosphate [cytosol] + 6.28571 FADH2 [cytosol] + 6.28571 Fumarate [cytosol] + 582.989 L-Glutamate [cytosol] + 232.336 H2O [cytosol] + 75.9671 Tetrahydropteroyltri L glutamate C24H34N8O12 [cytosol] + 4.70335 Indole [cytosol] + 193.173 NAD+ [cytosol] + 225.74 NADPH [cytosol] + 6.27465 O2 [cytosol] + 1.01478e-20 O-Phospho-L-homoserine [cytosol] + 119668 5-Phospho-alpha-D-ribose 1-diphosphate [cytosol] + 1.66533e-16 Ubiquinone-8 [cytosol] + 4.70335 L-Serine [cytosol] + 0.185615 Succinic semialdehyde [cytosol] + 74.4599 Taurine C2H7NO3S [extracellular space] + 1.56125e-17 Trans-Dec-2-enoyl-[acyl-carrier protein] [cytosol] + 6.94015 L-Threonine [cytosol] + 2.31372e-16 L-Threonine [periplasm] + 6.27465 Toluene [cytosol] + 225.926 Oxidized thioredoxin [cytosol] + 30.677 L-Tyrosine [cytosol] + 5.20417e-17 UDP C9H11N2O12P2 [cytosol] + 119668 Uracil [cytosol] + 9.20097 Urocanate C6H5N2O2 [cytosol] + 17.054 Urea CH4N2O [cytosol] + 1.58673e-16 L-Valine [extracellular space] + 17.4262 L-Valine [periplasm] + 171.206 Vanillin [cytosol] + 152.835 Vanillin [extracellular space] + 1.26786 Vanillate [extracellular space] + 1.52121e-16 Xanthosine [cytosol] + 1.94671 D-Xylulose 5-phosphate [cytosol] <-> 8.2423e-13 2-Oxobutanoate [cytosol] + 24.4542 3,4-Dihydroxybenzoate [cytosol] + 30.677 3-(4-Hydroxyphenyl)pyruvate [cytosol] + 3.78698 4-Hydroxybenzoate [cytosol] + 9.20097 4-Imidazolone-5-propanoate [cytosol] + ACP [cytosol] + (R)-Hydroxydecanoyl-CoA [cytosol] + 6.94015 Acetaldehyde [cytosol] + 17.4262 ADP C10H12N5O10P2 [cytosol] + 582.989 2-Oxoglutarate [cytosol] + 6.27465 Benzyl alcohol [cytosol] + 1.56125e-17 Cis-dec-3-enoyl-[acyl-carrier protein] (n-C10:1) [cytosol] + 17.054 CO2 [cytosol] + 5.20417e-17 DUDP C9H11N2O11P2 [cytosol] + 1.94671 D-Fructose 6-phosphate [cytosol] + 6.28571 FAD [cytosol] + 8.88277e-15 Formaldehyde [cytosol] + 1.94671 Glyceraldehyde 3-phosphate [cytosol] + D-Glucose [periplasm] + 6.94015 Glycine [cytosol] + 9.26267e-16 (R)-Glycerate [cytosol] + 150.383 H+ [cytosol] + Medium-chain length Polyhydroxyalkanoate growing. [cytosol] + 193.173 NADH [cytosol] + 225.74 NADP+ [cytosol] + 34.108 Ammonium [cytosol] + 17.4262 Phosphate [cytosol] + 119668 Diphosphate [cytosol] + 1.66533e-16 Ubiquinol-8 [cytosol] + 1.52121e-16 D-Ribose [cytosol] + 6.47132 Succinate [cytosol] + 6.93889e-18 Succinyl-CoA [cytosol] + 74.4599 Taurine C2H7NO3S [periplasm] + 225.926 Reduced thioredoxin [cytosol] + 4.70335 L-Tryptophan [cytosol] + 119668 UMP C9H11N2O9P [cytosol] + 631.092 L-Valine [cytosol] + 152.835 Vanillin [periplasm] + 171.206 Vanillate [cytosol] + 1.26786 Vanillate [periplasm] + 1.52121e-16 Xanthine [cytosol]
   Genes: PP_1408 and PP_1445 and PP_1177 and PP_1179 and PP_0213 and PP_4190 and PP_4191 and PP_4192 and PP_4193 and PP_4190 and PP_4191 and PP_4192 and PP_4193 and PP_4185 and PP_4186 and PP_4174 and PP_0234 and PP_0321 and PP_5149 and PP_1471 and PP_1137 and PP_1138 and PP_1139 and PP_1140 and PP_1141 and PP_4965 and PP_5069 and PP_0083 and PP_0082 and PP_4299 and PP_3590 and PP_0746 and PP_5033 and PP_2843 and PP_2844 and PP_2845 and PP_3511 and PP_4863 and PP_4864 and PP_4865 and PP_4866 and PP_4867 and PP_3739 and PP_3739 and PP_3357 and PP_3357 and PP_3357 and PP_3736 and PP_3737 and pWW0_129 and pWW0_130 and PP_2460

5. 3 Hydroxyacyl ACPCoA Transacylase
   1.16512 2-Hydroxy-3-oxopropanoate [cytosol] + 42.7009 3,4-dihydroxybenzaldehyde [cytosol] + (R)-3-hydroxy-cis-dodec-5-enoyl-[acyl-carrier protein] [cytosol] + 22.2895 C'-(3-Indolyl)-glycerol 3-phosphate [cytosol] + 1198.95 3-Methyl-2-oxobutanoate [cytosol] + 10.5254 4-Hydroxybenzaldehyde [cytosol] + C12:1-Medium-chain length Polyhydroxyalkanoate. [cytosol] + 34.883 ATP C10H12N5O13P3 [cytosol] + CoA [cytosol] + 2.98667 D-Erythrose 4-phosphate [cytosol] + 42.9679 FADH2 [cytosol] + 42.9679 Fumarate [cytosol] + 1196.79 L-Glutamate [cytosol] + 395.704 H2O [cytosol] + 1.09314 Tetrahydropteroyltri L glutamate C24H34N8O12 [cytosol] + 302.672 NAD+ [cytosol] + 114.761 NADPH [cytosol] + O2 [cytosol] + 6.77849e-21 O-Phospho-L-homoserine [cytosol] + 5.71616 5-Phospho-alpha-D-ribose 1-diphosphate [cytosol] + 2.16224e-17 Ubiquinone-8 [cytosol] + 5.05251 L-Serine [cytosol] + 2.71113 Succinic semialdehyde [cytosol] + 12.0016 Taurine C2H7NO3S [extracellular space] + 0.0125285 Trans-Dec-2-enoyl-[acyl-carrier protein] [cytosol] + 19.8139 L-Threonine [cytosol] + 0.000246393 L-Threonine [periplasm] + 2.66454e-15 Toluene [cytosol] + 117.46 Oxidized thioredoxin [cytosol] + 2.1508 L-Tyrosine [cytosol] + 0.0125285 UDP C9H11N2O12P2 [cytosol] + 5.71616 Uracil [cytosol] + 1.45519e-11 Urocanate C6H5N2O2 [cytosol] + 59.3382 Urea CH4N2O [cytosol] + 1.58659e-16 L-Valine [extracellular space] + 34.8827 L-Valine [periplasm] + 251.611 Vanillin [cytosol] + 517.173 Vanillin [extracellular space] + 1.2641 Vanillate [extracellular space] + 0.000246393 Xanthosine [cytosol] + 2.98667 D-Xylulose 5-phosphate [cytosol] <-> 19.8142 2-Oxobutanoate [cytosol] + 43.7009 3,4-Dihydroxybenzoate [cytosol] + 2.1508 3-(4-Hydroxyphenyl)pyruvate [cytosol] + 10.5254 4-Hydroxybenzoate [cytosol] + 1.45519e-11 4-Imidazolone-5-propanoate [cytosol] + ACP [cytosol] + (R)-Hydroxydodecanoyl-5-en-CoA [cytosol] + 2.55601e-13 Acetaldehyde [cytosol] + 34.883 ADP C10H12N5O10P2 [cytosol] + 1196.79 2-Oxoglutarate [cytosol] + 2.66454e-15 Benzyl alcohol [cytosol] + 0.0125285 Cis-dec-3-enoyl-[acyl-carrier protein] (n-C10:1) [cytosol] + 59.3382 CO2 [cytosol] + 0.0125285 DUDP C9H11N2O11P2 [cytosol] + 2.98667 D-Fructose 6-phosphate [cytosol] + 42.9679 FAD [cytosol] + Formaldehyde [cytosol] + 25.2761 Glyceraldehyde 3-phosphate [cytosol] + 2.55601e-13 Glycine [cytosol] + 1.16512 (R)-Glycerate [cytosol] + 411.665 H+ [cytosol] + 17.237 Indole [cytosol] + Medium-chain length Polyhydroxyalkanoate growing. [cytosol] + 302.672 NADH [cytosol] + 114.761 NADP+ [cytosol] + 138.491 Ammonium [cytosol] + 34.883 Phosphate [cytosol] + 5.71616 Diphosphate [cytosol] + 2.16224e-17 Ubiquinol-8 [cytosol] + 0.000246393 D-Ribose [cytosol] + 45.679 Succinate [cytosol] + 6.93889e-18 Succinyl-CoA [cytosol] + 12.0016 Taurine C2H7NO3S [periplasm] + 117.46 Reduced thioredoxin [cytosol] + 5.05251 L-Tryptophan [cytosol] + 5.71616 UMP C9H11N2O9P [cytosol] + 1233.83 L-Valine [cytosol] + 517.173 Vanillin [periplasm] + 250.611 Vanillate [cytosol] + 1.2641 Vanillate [periplasm] + 0.000246393 Xanthine [cytosol]
   Genes: PP_1408 and PP_1177 and PP_1179 and PP_0213 and PP_4190 and PP_4191 and PP_4192 and PP_4193 and PP_4190 and PP_4191 and PP_4192 and PP_4193 and PP_4185 and PP_4186 and PP_4174 and PP_0234 and PP_0321 and PP_5149 and PP_1471 and PP_1137 and PP_1138 and PP_1139 and PP_1140 and PP_1141 and PP_4965 and PP_5069 and PP_0083 and PP_0082 and PP_4299 and PP_3590 and PP_0746 and PP_5033 and PP_2843 and PP_2844 and PP_2845 and PP_3511 and PP_4863 and PP_4864 and PP_4865 and PP_4866 and PP_4867 and PP_3739 and PP_3739 and PP_3357 and PP_3357 and PP_3357 and PP_3736 and PP_3737 and pWW0_129 and pWW0_130 and PP_2460

6. 3 Hydroxyacyl ACPCoA Transacylase
   1.55431e-15 2-Hydroxy-3-oxopropanoate [cytosol] + 18.8246 3,4-dihydroxybenzaldehyde [cytosol] + (R)-3-Hydroxyoctanoyl-[acyl-carrier protein] [cytosol] + 0.252632 C'-(3-Indolyl)-glycerol 3-phosphate [cytosol] + 790.24 3-Methyl-2-oxobutanoate [cytosol] + 8.27042 4-Hydroxybenzaldehyde [cytosol] + 4.90098 ATP C10H12N5O13P3 [cytosol] + CoA [cytosol] + 7.77156e-16 D-Erythrose 4-phosphate [cytosol] + 49.2031 FADH2 [cytosol] + 49.2031 Fumarate [cytosol] + 790.24 L-Glutamate [cytosol] + 217.208 H+ [cytosol] + 6.05462 Tetrahydropteroyltri L glutamate C24H34N8O12 [cytosol] + 18.6367 Indole [cytosol] + 0.271964 NAD+ [cytosol] + 238.24 NADPH [cytosol] + 26.8231 O2 [cytosol] + 5.46534e-20 O-Phospho-L-homoserine [cytosol] + 2.62731 5-Phospho-alpha-D-ribose 1-diphosphate [cytosol] + 2.68656e-16 Ubiquinone-8 [cytosol] + 18.8893 L-Serine [cytosol] + 2.14928 Succinic semialdehyde [cytosol] + 14.8614 Taurine C2H7NO3S [extracellular space] + 1.56125e-17 Trans-Dec-2-enoyl-[acyl-carrier protein] [cytosol] + 16.6929 L-Threonine [cytosol] + 3.89426e-16 L-Threonine [periplasm] + 2.12197 Toluene [cytosol] + 240.389 Oxidized thioredoxin [cytosol] + 9.9476e-14 L-Tyrosine [cytosol] + 3.50503e-18 UDP C9H11N2O12P2 [cytosol] + 2.62731 Uracil [cytosol] + 3.33026 Urocanate C6H5N2O2 [cytosol] + 6.69276 Urea CH4N2O [cytosol] + 2.08808e-05 L-Valine [extracellular space] + 4.90096 L-Valine [periplasm] + 2.65057e-28 Vanillin [cytosol] + 186.627 Vanillin [extracellular space] + 24.7011 Vanillate [cytosol] + 1.89803 Vanillate [extracellular space] + 1.66533e-15 Xanthosine [cytosol] + 7.77156e-16 D-Xylulose 5-phosphate [cytosol] <-> 1.13687e-13 2-Oxobutanoate [cytosol] + 43.5258 3,4-Dihydroxybenzoate [cytosol] + 9.9476e-14 3-(4-Hydroxyphenyl)pyruvate [cytosol] + 8.27042 4-Hydroxybenzoate [cytosol] + 3.33026 4-Imidazolone-5-propanoate [cytosol] + ACP [cytosol] + (R)-Hydroxyoctanoyl-CoA [cytosol] + 16.6929 Acetaldehyde [cytosol] + 4.90098 ADP C10H12N5O10P2 [cytosol] + 790.24 2-Oxoglutarate [cytosol] + 2.12197 Benzyl alcohol [cytosol] + 1.56125e-17 Cis-dec-3-enoyl-[acyl-carrier protein] (n-C10:1) [cytosol] + 6.69276 CO2 [cytosol] + 3.50503e-18 DUDP C9H11N2O11P2 [cytosol] + 7.77156e-16 D-Fructose 6-phosphate [cytosol] + 49.2031 FAD [cytosol] + 24.7011 Formaldehyde [cytosol] + 0.252632 Glyceraldehyde 3-phosphate [cytosol] + 16.6929 Glycine [cytosol] + 1.55431e-15 (R)-Glycerate [cytosol] + 1.54404 H2O [cytosol] + 0.271964 NADH [cytosol] + 238.24 NADP+ [cytosol] + 13.3855 Ammonium [cytosol] + 4.90098 Phosphate [cytosol] + 2.62731 Diphosphate [cytosol] + 2.68656e-16 Ubiquinol-8 [cytosol] + 1.66533e-15 D-Ribose [cytosol] + 51.3523 Succinate [cytosol] + 2.8113e-18 Succinyl-CoA [cytosol] + 14.8614 Taurine C2H7NO3S [periplasm] + 240.389 Reduced thioredoxin [cytosol] + 18.8893 L-Tryptophan [cytosol] + 2.62731 UMP C9H11N2O9P [cytosol] + 795.141 L-Valine [cytosol] + 186.627 Vanillin [periplasm] + 1.89803 Vanillate [periplasm] + 1.66533e-15 Xanthine [cytosol]
   Genes: PP_1408 and PP_1177 and PP_1179 and PP_0213 and PP_4190 and PP_4191 and PP_4192 and PP_4193 and PP_4190 and PP_4191 and PP_4192 and PP_4193 and PP_4185 and PP_4186 and PP_4174 and PP_0234 and PP_0321 and PP_5149 and PP_1471 and PP_1137 and PP_1138 and PP_1139 and PP_1140 and PP_1141 and PP_4965 and PP_5069 and PP_0083 and PP_0082 and PP_4299 and PP_3590 and PP_0746 and PP_5033 and PP_2843 and PP_2844 and PP_2845 and PP_3511 and PP_4863 and PP_4864 and PP_4865 and PP_4866 and PP_4867 and PP_3739 and PP_3739 and PP_3357 and PP_3357 and PP_3357 and PP_3736 and PP_3737 and pWW0_129 and pWW0_130 and PP_2460

7. 3 Hydroxyacyl ACPCoA Transacylase
   1.93555e-16 2-Hydroxy-3-oxopropanoate [cytosol] + 2.01227 3,4-dihydroxybenzaldehyde [cytosol] + (R)-3-hydroxy-cis-myristol-7-eoyl-[acyl-carrier protein] [cytosol] + 22.2895 C'-(3-Indolyl)-glycerol 3-phosphate [cytosol] + 2449.33 3-Methyl-2-oxobutanoate [cytosol] + 189.161 4-Hydroxybenzaldehyde [cytosol] + C14:1-Medium-chain length Polyhydroxyalkanoate. [cytosol] + 2.31159 ATP C10H12N5O13P3 [cytosol] + CoA [cytosol] + 0.693772 D-Erythrose 4-phosphate [cytosol] + 6.28571 FADH2 [cytosol] + 5.28571 Fumarate [cytosol] + 2448.33 L-Glutamate [cytosol] + 1794.19 H2O [cytosol] + 34.6674 Tetrahydropteroyltri L glutamate C24H34N8O12 [cytosol] + 572.854 NAD+ [cytosol] + 1092.78 NADP+ [cytosol] + 6.26893 O2 [cytosol] + 3.92342e-20 O-Phospho-L-homoserine [cytosol] + 3.13115 5-Phospho-alpha-D-ribose 1-diphosphate [cytosol] + Ubiquinone-8 [cytosol] + 3.66443 L-Serine [cytosol] + 1210.25 Succinic semialdehyde [cytosol] + 104.004 Taurine C2H7NO3S [extracellular space] + 8.6021e-17 Trans-Dec-2-enoyl-[acyl-carrier protein] [cytosol] + 7.20757 L-Threonine [cytosol] + 2.65615e-16 L-Threonine [periplasm] + 4.26893 Toluene [cytosol] + 117.472 Oxidized thioredoxin [cytosol] + 1 L-Tyrosine [cytosol] + 1.38778e-17 UDP C9H11N2O12P2 [cytosol] + 3.13115 Uracil [cytosol] + 1.72263 Urocanate C6H5N2O2 [cytosol] + 10.7201 Urea CH4N2O [cytosol] + 1.06106e-16 L-Valine [extracellular space] + 2.31159 L-Valine [periplasm] + 387.95 Vanillin [cytosol] + 287.927 Vanillin [extracellular space] + 4.24022 Vanillate [extracellular space] + 4.36601e-16 Xanthosine [cytosol] + 0.693772 D-Xylulose 5-phosphate [cytosol] <-> 2.58708 2-Oxobutanoate [cytosol] + 4.01227 3,4-Dihydroxybenzoate [cytosol] + 1 3-(4-Hydroxyphenyl)pyruvate [cytosol] + 189.161 4-Hydroxybenzoate [cytosol] + 1.72263 4-Imidazolone-5-propanoate [cytosol] + ACP [cytosol] + (R)-3-hydroxy-cis-myristol-7-eoyl-CoA [cytosol] + 4.62049 Acetaldehyde [cytosol] + 2.31159 ADP C10H12N5O10P2 [cytosol] + 2448.33 2-Oxoglutarate [cytosol] + 4.26893 Benzyl alcohol [cytosol] + 8.6021e-17 Cis-dec-3-enoyl-[acyl-carrier protein] (n-C10:1) [cytosol] + 10.7201 CO2 [cytosol] + 1.38778e-17 DUDP C9H11N2O11P2 [cytosol] + 0.693772 D-Fructose 6-phosphate [cytosol] + 6.28571 FAD [cytosol] + 2 Formaldehyde [cytosol] + 22.9832 Glyceraldehyde 3-phosphate [cytosol] + 4.62049 Glycine [cytosol] + 1.93555e-16 (R)-Glycerate [cytosol] + 3435.87 H+ [cytosol] + 18.625 Indole [cytosol] + 4 Medium-chain length Polyhydroxyalkanoate growing. [cytosol] + 572.854 NADH [cytosol] + 1092.78 NADPH [cytosol] + 24.0274 Ammonium [cytosol] + 2.31159 Phosphate [cytosol] + 3.13115 Diphosphate [cytosol] + Ubiquinol-8 [cytosol] + 4.36601e-16 D-Ribose [cytosol] + 1215.53 Succinate [cytosol] + 7.63135e-18 Succinyl-CoA [cytosol] + 104.004 Taurine C2H7NO3S [periplasm] + 117.472 Reduced thioredoxin [cytosol] + 3.66443 L-Tryptophan [cytosol] + 3.13115 UMP C9H11N2O9P [cytosol] + 2451.64 L-Valine [cytosol] + 287.927 Vanillin [periplasm] + 385.95 Vanillate [cytosol] + 4.24022 Vanillate [periplasm] + 4.36601e-16 Xanthine [cytosol]
   Genes: PP_1408 and PP_1177 and PP_1179 and PP_0213 and PP_4190 and PP_4191 and PP_4192 and PP_4193 and PP_4190 and PP_4191 and PP_4192 and PP_4193 and PP_4185 and PP_4186 and PP_4174 and PP_0234 and PP_0321 and PP_5149 and PP_1471 and PP_1137 and PP_1138 and PP_1139 and PP_1140 and PP_1141 and PP_4965 and PP_5069 and PP_0083 and PP_0082 and PP_4299 and PP_3590 and PP_0746 and PP_5033 and PP_2843 and PP_2844 and PP_2845 and PP_3511 and PP_4863 and PP_4864 and PP_4865 and PP_4866 and PP_4867 and PP_3739 and PP_3739 and PP_3357 and PP_3357 and PP_3357 and PP_3736 and PP_3737 and pWW0_129 and pWW0_130 and PP_2460

8. DPHAPC60
   9.53035 2-Hydroxy-3-oxopropanoate [cytosol] + 924.113 3-Methyl-2-oxobutanoate [cytosol] + C6:0-Medium-chain length Polyhydroxyalkanoate [cytosol] + CoA [cytosol] + 9.2698 FADH2 [cytosol] + 9.2698 Fumarate [cytosol] + 924.113 L-Glutamate [cytosol] + 9.53035 H+ [cytosol] + 70.3338 Tetrahydropteroyltri L glutamate C24H34N8O12 [cytosol] + 67.5245 Indole [cytosol] + 9.53035 NADH [cytosol] + 8.88178e-16 NADPH [cytosol] + 6.84395e-11 O2 [cytosol] + 12.3943 5-Phospho-alpha-D-ribose 1-diphosphate [cytosol] + 67.5245 L-Serine [cytosol] + 8.88178e-16 Oxidized thioredoxin [cytosol] + 12.3943 Uracil [cytosol] + 0.0484787 Vanillin [extracellular space] + 6.84395e-11 Vanillate [cytosol] + 0.63393 Vanillate [extracellular space] -> 6.84395e-11 3,4-Dihydroxybenzoate [cytosol] + (R)-Hydroxyhexanoyl-CoA [cytosol] + 924.113 2-Oxoglutarate [cytosol] + 9.2698 FAD [cytosol] + 6.84395e-11 Formaldehyde [cytosol] + 9.53035 (R)-Glycerate [cytosol] + 67.5245 H2O [cytosol] + Medium-chain length Polyhydroxyalkanoate growing. [cytosol] + 9.53035 NAD+ [cytosol] + 8.88178e-16 NADP+ [cytosol] + 12.3943 Diphosphate [cytosol] + 9.2698 Succinate [cytosol] + 8.88178e-16 Reduced thioredoxin [cytosol] + 67.5245 L-Tryptophan [cytosol] + 12.3943 UMP C9H11N2O9P [cytosol] + 924.113 L-Valine [cytosol] + 0.0484787 Vanillin [periplasm] + 0.63393 Vanillate [periplasm]
   Genes: PP_5004 and PP_4190 and PP_4191 and PP_4192 and PP_4193 and PP_5069 and PP_0083 and PP_4299 and PP_0746 and PP_3511 and PP_3739 and PP_3739 and PP_3736 and PP_3737

9. DPHAPC100
   1.77636e-15 2-Hydroxy-3-oxopropanoate [cytosol] + 790.24 3-Methyl-2-oxobutanoate [cytosol] + C10:0-Medium-chain length Polyhydroxyalkanoate. [cytosol] + CoA [cytosol] + 4.26326e-14 FADH2 [cytosol] + 4.26326e-14 Fumarate [cytosol] + 790.24 L-Glutamate [cytosol] + 32.398 H+ [cytosol] + 4.49267 Tetrahydropteroyltri L glutamate C24H34N8O12 [cytosol] + 3.00345 Indole [cytosol] + 30.3127 NADH [cytosol] + 2.08531 NADPH [cytosol] + 30.3127 O2 [cytosol] + 6.34041 5-Phospho-alpha-D-ribose 1-diphosphate [cytosol] + 3.00345 L-Serine [cytosol] + 2.08531 Oxidized thioredoxin [cytosol] + 6.34041 Uracil [cytosol] + 4.44089e-16 Vanillin [extracellular space] + 30.3127 Vanillate [cytosol] + 1.24438 Vanillate [extracellular space] -> 30.3127 3,4-Dihydroxybenzoate [cytosol] + (R)-Hydroxydecanoyl-CoA [cytosol] + 790.24 2-Oxoglutarate [cytosol] + 4.26326e-14 FAD [cytosol] + 30.3127 Formaldehyde [cytosol] + 1.77636e-15 (R)-Glycerate [cytosol] + 33.3161 H2O [cytosol] + Medium-chain length Polyhydroxyalkanoate growing. [cytosol] + 30.3127 NAD+ [cytosol] + 2.08531 NADP+ [cytosol] + 6.34041 Diphosphate [cytosol] + 4.26326e-14 Succinate [cytosol] + 2.08531 Reduced thioredoxin [cytosol] + 3.00345 L-Tryptophan [cytosol] + 6.34041 UMP C9H11N2O9P [cytosol] + 790.24 L-Valine [cytosol] + 4.44089e-16 Vanillin [periplasm] + 1.24438 Vanillate [periplasm]
   Genes: PP_5004 and PP_4190 and PP_4191 and PP_4192 and PP_4193 and PP_5069 and PP_0083 and PP_4299 and PP_0746 and PP_3511 and PP_3739 and PP_3739 and PP_3736 and PP_3737

10. 3R  3 Hydroxyacyl CoANADP oxidoreductase, EC 1.1.1.36
   3-Oxodecanoyl-CoA + H+ + NADPH <-> (R)-Hydroxydecanoyl-CoA + NADP+  (cytosol)
   Genes: PP_1914

11. DPHAPC80
   12.2032 2-Hydroxy-3-oxopropanoate [cytosol] + C8:0-Medium-chain length Polyhydroxyalkanoate. [cytosol] + CoA [cytosol] + 98.8297 FADH2 [cytosol] + 98.8297 Fumarate [cytosol] + 12.2032 H+ [cytosol] + 3.55271e-15 Tetrahydropteroyltri L glutamate C24H34N8O12 [cytosol] + 19.5735 Indole [cytosol] + 12.2032 NADH [cytosol] + 2.22045e-16 NADPH [cytosol] + 4.26326e-13 O2 [cytosol] + 1.5774e-12 5-Phospho-alpha-D-ribose 1-diphosphate [cytosol] + 19.5735 L-Serine [cytosol] + 2.22045e-16 Oxidized thioredoxin [cytosol] + 1.5774e-12 Uracil [cytosol] + 4.26326e-13 Vanillate [cytosol] + 0.983618 Vanillate [extracellular space] -> 4.26326e-13 3,4-Dihydroxybenzoate [cytosol] + (R)-Hydroxyoctanoyl-CoA [cytosol] + 98.8297 FAD [cytosol] + 4.26326e-13 Formaldehyde [cytosol] + 12.2032 (R)-Glycerate [cytosol] + 19.5735 H2O [cytosol] + Medium-chain length Polyhydroxyalkanoate growing. [cytosol] + 12.2032 NAD+ [cytosol] + 2.22045e-16 NADP+ [cytosol] + 1.5774e-12 Diphosphate [cytosol] + 98.8297 Succinate [cytosol] + 2.22045e-16 Reduced thioredoxin [cytosol] + 19.5735 L-Tryptophan [cytosol] + 1.5774e-12 UMP C9H11N2O9P [cytosol] + 0.983618 Vanillate [periplasm]
   Genes: PP_5004 and PP_4190 and PP_4191 and PP_4192 and PP_4193 and PP_5069 and PP_0083 and PP_4299 and PP_0746 and PP_3739 and PP_3736 and PP_3737

12. 3R  3 Hydroxyacyl CoANADP oxidoreductase, EC 1.1.1.36
   3-Oxooctanoyl-CoA + H+ + NADPH <-> (R)-Hydroxyoctanoyl-CoA + NADP+  (cytosol)
   Genes: PP_1914

13. DPHAPC141
   1.42109e-14 2-Hydroxy-3-oxopropanoate [cytosol] + 985.401 3-Methyl-2-oxobutanoate [cytosol] + C14:1-Medium-chain length Polyhydroxyalkanoate. [cytosol] + CoA [cytosol] + 2.3382 FADH2 [cytosol] + 2.3382 Fumarate [cytosol] + 985.401 L-Glutamate [cytosol] + 21.5831 H+ [cytosol] + 136.583 Tetrahydropteroyltri L glutamate C24H34N8O12 [cytosol] + 1.45519e-11 Indole [cytosol] + 19.9783 NADH [cytosol] + 1.60481 NADPH [cytosol] + 19.9783 O2 [cytosol] + 7.1103 5-Phospho-alpha-D-ribose 1-diphosphate [cytosol] + 1.45519e-11 L-Serine [cytosol] + 1.60481 Oxidized thioredoxin [cytosol] + 7.1103 Uracil [cytosol] + 3.50966 Vanillin [extracellular space] + 19.9783 Vanillate [cytosol] + 1.59428e-13 Vanillate [extracellular space] -> 19.9783 3,4-Dihydroxybenzoate [cytosol] + (R)-3-hydroxy-cis-myristol-7-eoyl-CoA [cytosol] + 985.401 2-Oxoglutarate [cytosol] + 2.3382 FAD [cytosol] + 19.9783 Formaldehyde [cytosol] + 1.42109e-14 (R)-Glycerate [cytosol] + 19.9783 H2O [cytosol] + Medium-chain length Polyhydroxyalkanoate growing. [cytosol] + 19.9783 NAD+ [cytosol] + 1.60481 NADP+ [cytosol] + 7.1103 Diphosphate [cytosol] + 2.3382 Succinate [cytosol] + 1.60481 Reduced thioredoxin [cytosol] + 1.45519e-11 L-Tryptophan [cytosol] + 7.1103 UMP C9H11N2O9P [cytosol] + 985.401 L-Valine [cytosol] + 3.50966 Vanillin [periplasm] + 1.59428e-13 Vanillate [periplasm]
   Genes: PP_5004 and PP_4190 and PP_4191 and PP_4192 and PP_4193 and PP_5069 and PP_0083 and PP_4299 and PP_0746 and PP_3511 and PP_3739 and PP_3739 and PP_3736 and PP_3737

14. DPHAPC140
   6.23501e-13 2-Hydroxy-3-oxopropanoate [cytosol] + 303.895 3-Methyl-2-oxobutanoate [cytosol] + C14:0-Medium-chain length Polyhydroxyalkanoate. [cytosol] + CoA [cytosol] + 93.0521 FADH2 [cytosol] + 93.0521 Fumarate [cytosol] + 303.895 L-Glutamate [cytosol] + 54.5695 H+ [cytosol] + 3.16192e-12 Tetrahydropteroyltri L glutamate C24H34N8O12 [cytosol] + 5.09317e-11 Indole [cytosol] + 54.1915 NADH [cytosol] + 0.378004 NADPH [cytosol] + 54.1915 O2 [cytosol] + 0.0345705 5-Phospho-alpha-D-ribose 1-diphosphate [cytosol] + 5.09317e-11 L-Serine [cytosol] + 0.378004 Oxidized thioredoxin [cytosol] + 0.0345705 Uracil [cytosol] + 0.505168 Vanillin [extracellular space] + 54.1915 Vanillate [cytosol] + 5.55112e-17 Vanillate [extracellular space] -> 54.1915 3,4-Dihydroxybenzoate [cytosol] + (R)-3-hydroxytetradecanoyl-coa [cytosol] + 303.895 2-Oxoglutarate [cytosol] + 93.0521 FAD [cytosol] + 54.1915 Formaldehyde [cytosol] + 6.23501e-13 (R)-Glycerate [cytosol] + 54.1915 H2O [cytosol] + Medium-chain length Polyhydroxyalkanoate growing. [cytosol] + 54.1915 NAD+ [cytosol] + 0.378004 NADP+ [cytosol] + 0.0345705 Diphosphate [cytosol] + 93.0521 Succinate [cytosol] + 0.378004 Reduced thioredoxin [cytosol] + 5.09317e-11 L-Tryptophan [cytosol] + 0.0345705 UMP C9H11N2O9P [cytosol] + 303.895 L-Valine [cytosol] + 0.505168 Vanillin [periplasm] + 5.55112e-17 Vanillate [periplasm]
   Genes: PP_5004 and PP_4190 and PP_4191 and PP_4192 and PP_4193 and PP_5069 and PP_0083 and PP_4299 and PP_0746 and PP_3511 and PP_3739 and PP_3739 and PP_3736 and PP_3737

15. DPHAPC120
   14.5313 2-Hydroxy-3-oxopropanoate [cytosol] + 463.046 3-Methyl-2-oxobutanoate [cytosol] + C12:0-Medium-chain length Polyhydroxyalkanoate. [cytosol] + CoA [cytosol] + 4.9738e-13 FADH2 [cytosol] + 4.9738e-13 Fumarate [cytosol] + 463.046 L-Glutamate [cytosol] + 15.1361 H+ [cytosol] + 9.90795e-14 Tetrahydropteroyltri L glutamate C24H34N8O12 [cytosol] + 1.31568 Indole [cytosol] + 14.5313 NADH [cytosol] + 0.604806 NADPH [cytosol] + 1.7053e-13 O2 [cytosol] + 13.5836 5-Phospho-alpha-D-ribose 1-diphosphate [cytosol] + 1.31568 L-Serine [cytosol] + 0.604806 Oxidized thioredoxin [cytosol] + 13.5836 Uracil [cytosol] + 1.42175 Vanillin [extracellular space] + 1.7053e-13 Vanillate [cytosol] + 4.09237 Vanillate [extracellular space] -> 1.7053e-13 3,4-Dihydroxybenzoate [cytosol] + (R)-3-Hydroxydodecanoyl-CoA [cytosol] + 463.046 2-Oxoglutarate [cytosol] + 4.9738e-13 FAD [cytosol] + 1.7053e-13 Formaldehyde [cytosol] + 14.5313 (R)-Glycerate [cytosol] + 1.31568 H2O [cytosol] + Medium-chain length Polyhydroxyalkanoate growing. [cytosol] + 14.5313 NAD+ [cytosol] + 0.604806 NADP+ [cytosol] + 13.5836 Diphosphate [cytosol] + 4.9738e-13 Succinate [cytosol] + 0.604806 Reduced thioredoxin [cytosol] + 1.31568 L-Tryptophan [cytosol] + 13.5836 UMP C9H11N2O9P [cytosol] + 463.046 L-Valine [cytosol] + 1.42175 Vanillin [periplasm] + 4.09237 Vanillate [periplasm]
   Genes: PP_5004 and PP_4190 and PP_4191 and PP_4192 and PP_4193 and PP_5069 and PP_0083 and PP_4299 and PP_0746 and PP_3511 and PP_3739 and PP_3739 and PP_3736 and PP_3737

16. R  Hydroxyacyl CoANADP oxidoreductase
   3-Oxododecanoyl-CoA + H+ + NADPH <-> (R)-3-Hydroxydodecanoyl-CoA + NADP+  (cytosol)
   Genes: PP_1914

17. DPHAPC121
   15.8884 2-Hydroxy-3-oxopropanoate [cytosol] + 1590.15 3-Methyl-2-oxobutanoate [cytosol] + C12:1-Medium-chain length Polyhydroxyalkanoate. [cytosol] + CoA [cytosol] + 23.4568 FADH2 [cytosol] + 23.4568 Fumarate [cytosol] + 1590.15 L-Glutamate [cytosol] + 63.1515 H+ [cytosol] + 9.24558 Tetrahydropteroyltri L glutamate C24H34N8O12 [cytosol] + 13.0245 Indole [cytosol] + 63.0272 NADH [cytosol] + 0.1243 NADPH [cytosol] + 47.1387 O2 [cytosol] + 46.4145 5-Phospho-alpha-D-ribose 1-diphosphate [cytosol] + 13.0245 L-Serine [cytosol] + 0.1243 Oxidized thioredoxin [cytosol] + 46.4145 Uracil [cytosol] + 6.12385 Vanillin [extracellular space] + 47.1387 Vanillate [cytosol] + 0.634934 Vanillate [extracellular space] -> 47.1387 3,4-Dihydroxybenzoate [cytosol] + (R)-Hydroxydodecanoyl-5-en-CoA [cytosol] + 1590.15 2-Oxoglutarate [cytosol] + 23.4568 FAD [cytosol] + 47.1387 Formaldehyde [cytosol] + 15.8884 (R)-Glycerate [cytosol] + 60.1633 H2O [cytosol] + Medium-chain length Polyhydroxyalkanoate growing. [cytosol] + 63.0272 NAD+ [cytosol] + 0.1243 NADP+ [cytosol] + 46.4145 Diphosphate [cytosol] + 23.4568 Succinate [cytosol] + 0.1243 Reduced thioredoxin [cytosol] + 13.0245 L-Tryptophan [cytosol] + 46.4145 UMP C9H11N2O9P [cytosol] + 1590.15 L-Valine [cytosol] + 6.12385 Vanillin [periplasm] + 0.634934 Vanillate [periplasm]
   Genes: PP_5004 and PP_4190 and PP_4191 and PP_4192 and PP_4193 and PP_5069 and PP_0083 and PP_4299 and PP_0746 and PP_3511 and PP_3739 and PP_3739 and PP_3736 and PP_3737